Transport reactions in Homo sapiens (part 22 of 22)
Subsystem of blankName (saracardoso/Metabolic_Models), a genome-scale metabolic model of Homo sapiens. It holds 4034 reactions and 586 genes.

3914. Transport of Sphingomyelin (D18:1/17:0), Vescicular, EC 3.6.3.1
   Sm (D18:1/17:0), Sphingomyelin [extracellular] → Sm (D18:1/17:0), Sphingomyelin [cytosol]
   Evidence: PMID 11581500, 10856719 Closed in the default model.

3915. Transport of Sphingomyelin (D18:1/17:0), Active, EC 3.6.3.44
   ATP [cytosol] + H2O [cytosol] + Sm (D18:1/17:0), Sphingomyelin [cytosol] → ADP [cytosol] + H+ [cytosol] + Pi [cytosol] + Sm (D18:1/17:0), Sphingomyelin [extracellular]
   Genes: ABCB1 or ABCC1 Closed in the default model.

3916. Transport of Sphingomyelin (D18:1/18:0)
   Sm (D18:1/18:0), Sphingomyelin [cytosol] → Sm (D18:1/18:0), Sphingomyelin [extracellular] Closed in the default model.

3917. Transport of Sphingomyelin (D18:1/18:0), Vescicular
   Sm (D18:1/18:0), Sphingomyelin [extracellular] → Sm (D18:1/18:0), Sphingomyelin [cytosol]
   Evidence: PMID 11581500, 10856719 Closed in the default model.

3918. Transport of Sphingomyelin (D18:1/18:0), Active, EC 3.6.3.44
   ATP [cytosol] + H2O [cytosol] + Sm (D18:1/18:0), Sphingomyelin [cytosol] → ADP [cytosol] + H+ [cytosol] + Pi [cytosol] + Sm (D18:1/18:0), Sphingomyelin [extracellular]
   Genes: ABCB1 or ABCC1 Closed in the default model.

3919. Transport of Sphingomyelin (D18:1/18:1)
   Sm (D18:1/18:1), Sphingomyelin [cytosol] → Sm (D18:1/18:1), Sphingomyelin [extracellular] Closed in the default model.

3920. Transport of Sphingomyelin (D18:1/18:1), Vescicular
   Sm (D18:1/18:1), Sphingomyelin [extracellular] → Sm (D18:1/18:1), Sphingomyelin [cytosol]
   Evidence: PMID 11581500, 10856719 Closed in the default model.

3921. Transport of Sphingomyelin (D18:1/18:1), Active, EC 3.6.3.44
   ATP [cytosol] + H2O [cytosol] + Sm (D18:1/18:1), Sphingomyelin [cytosol] → ADP [cytosol] + H+ [cytosol] + Pi [cytosol] + Sm (D18:1/18:1), Sphingomyelin [extracellular]
   Genes: ABCB1 or ABCC1 Closed in the default model.

3922. Transport of Sphingomyelin (D18:1/20:0)
   Sm (D18:1/20:0), Sphingomyelin [cytosol] → Sm (D18:1/20:0), Sphingomyelin [extracellular] Closed in the default model.

3923. Transport of Sphingomyelin (D18:1/20:0), Vescicular
   Sm (D18:1/20:0), Sphingomyelin [extracellular] → Sm (D18:1/20:0), Sphingomyelin [cytosol]
   Evidence: PMID 11581500, 10856719 Closed in the default model.

3924. Transport of Sphingomyelin (D18:1/20:0), Active, EC 3.6.3.44
   ATP [cytosol] + H2O [cytosol] + Sm (D18:1/20:0), Sphingomyelin [cytosol] → ADP [cytosol] + H+ [cytosol] + Pi [cytosol] + Sm (D18:1/20:0), Sphingomyelin [extracellular]
   Genes: ABCB1 or ABCC1 Closed in the default model.

3925. Transport of Sphingomyelin (D18:1/20:1)
   Sm (D18:1/20:1), Sphingomyelin [cytosol] → Sm (D18:1/20:1), Sphingomyelin [extracellular] Closed in the default model.

3926. Transport of Sphingomyelin (D18:1/20:1), Vescicular
   Sm (D18:1/20:1), Sphingomyelin [extracellular] → Sm (D18:1/20:1), Sphingomyelin [cytosol]
   Evidence: PMID 11581500, 10856719 Closed in the default model.

3927. Transport of Sphingomyelin (D18:1/20:1), Active, EC 3.6.3.44
   ATP [cytosol] + H2O [cytosol] + Sm (D18:1/20:1), Sphingomyelin [cytosol] → ADP [cytosol] + H+ [cytosol] + Pi [cytosol] + Sm (D18:1/20:1), Sphingomyelin [extracellular]
   Genes: ABCB1 or ABCC1 Closed in the default model.

3928. Transport of Sphingomyelin (D18:1/21:0)
   Sm (D18:1/21:0), Sphingomyelin [cytosol] → Sm (D18:1/21:0), Sphingomyelin [extracellular] Closed in the default model.

3929. Transport of Sphingomyelin (D18:1/21:0), Vescicular
   Sm (D18:1/21:0), Sphingomyelin [extracellular] → Sm (D18:1/21:0), Sphingomyelin [cytosol]
   Evidence: PMID 11581500, 10856719 Closed in the default model.

3930. Transport of Sphingomyelin (D18:1/21:0), Active, EC 3.6.3.44
   ATP [cytosol] + H2O [cytosol] + Sm (D18:1/21:0), Sphingomyelin [cytosol] → ADP [cytosol] + H+ [cytosol] + Pi [cytosol] + Sm (D18:1/21:0), Sphingomyelin [extracellular]
   Genes: ABCB1 or ABCC1 Closed in the default model.

3931. Transport of Sphingomyelin (D18:1/22:0)
   Sm (D18:1/22:0), Sphingomyelin [cytosol] → Sm (D18:1/22:0), Sphingomyelin [extracellular] Closed in the default model.

3932. Transport of Sphingomyelin (D18:1/22:0), Vescicular Transport
   Sm (D18:1/22:0), Sphingomyelin [extracellular] → Sm (D18:1/22:0), Sphingomyelin [cytosol]
   Evidence: PMID 11581500, 10856719 Closed in the default model.

3933. Transport of Sphingomyelin (D18:1/22:0), Active Transport, EC 3.6.3.44
   ATP [cytosol] + H2O [cytosol] + Sm (D18:1/22:0), Sphingomyelin [cytosol] → ADP [cytosol] + H+ [cytosol] + Pi [cytosol] + Sm (D18:1/22:0), Sphingomyelin [extracellular]
   Genes: ABCB1 or ABCC1 Closed in the default model.

3934. Transport of Sphingomyelin (D18:1/22:1), EC 2.3.1.13
   Sm (D18:1/22:1), Sphingomyelin [cytosol] → Sm (D18:1/22:1), Sphingomyelin [extracellular] Closed in the default model.

3935. Transport of Sphingomyelin (D18:1/22:1), Vescicular
   Sm (D18:1/22:1), Sphingomyelin [extracellular] → Sm (D18:1/22:1), Sphingomyelin [cytosol]
   Evidence: PMID 11581500, 10856719 Closed in the default model.

3936. Transport of Sphingomyelin (D18:1/22:1), Active, EC 3.6.3.44
   ATP [cytosol] + H2O [cytosol] + Sm (D18:1/22:1), Sphingomyelin [cytosol] → ADP [cytosol] + H+ [cytosol] + Pi [cytosol] + Sm (D18:1/22:1), Sphingomyelin [extracellular]
   Genes: ABCB1 or ABCC1 Closed in the default model.

3937. Transport of Sphingomyelin (D18:1/23:0)
   Sm (D18:1/23:0), Sphingomyelin [cytosol] → Sm (D18:1/23:0), Sphingomyelin [extracellular] Closed in the default model.

3938. Transport of Sphingomyelin (D18:1/23:0), Vescicular
   Sm (D18:1/23:0), Sphingomyelin [extracellular] → Sm (D18:1/23:0), Sphingomyelin [cytosol]
   Evidence: PMID 11581500, 10856719 Closed in the default model.

3939. Transport of Sphingomyelin (D18:1/23:0), Active, EC 3.6.3.44
   ATP [cytosol] + H2O [cytosol] + Sm (D18:1/23:0), Sphingomyelin [cytosol] → ADP [cytosol] + H+ [cytosol] + Pi [cytosol] + Sm (D18:1/23:0), Sphingomyelin [extracellular]
   Genes: ABCB1 or ABCC1 Closed in the default model.

3940. Transport of Sphingomyelin (D18:0/24:0)
   Sm (D18:0/24:0), Sphingomyelin [cytosol] → Sm (D18:0/24:0), Sphingomyelin [extracellular] Closed in the default model.

3941. Transport of Sphingomyelin (D18:0/24:0), Vescicular Transport
   Sm (D18:0/24:0), Sphingomyelin [extracellular] → Sm (D18:0/24:0), Sphingomyelin [cytosol]
   Evidence: PMID 11581500, 10856719 Closed in the default model.

3942. Transport of Sphingomyelin (D18:0/24:0), Active Transport, EC 3.6.3.44
   ATP [cytosol] + H2O [cytosol] + Sm (D18:0/24:0), Sphingomyelin [cytosol] → ADP [cytosol] + H+ [cytosol] + Pi [cytosol] + Sm (D18:0/24:0), Sphingomyelin [extracellular]
   Genes: ABCB1 or ABCC1 Closed in the default model.

3943. Transport of Sphingomyelin (D18:0/25:0)
   Sm (D18:0/25:0), Sphingomyelin [cytosol] → Sm (D18:0/25:0), Sphingomyelin [extracellular] Closed in the default model.

3944. Transport of Sphingomyelin (D18:0/25:0), Vescicular Transport
   Sm (D18:0/25:0), Sphingomyelin [extracellular] → Sm (D18:0/25:0), Sphingomyelin [cytosol]
   Evidence: PMID 11581500, 10856719 Closed in the default model.

3945. Transport of Sphingomyelin (D18:0/25:0), Active Transport, EC 3.6.3.44
   ATP [cytosol] + H2O [cytosol] + Sm (D18:0/25:0), Sphingomyelin [cytosol] → ADP [cytosol] + H+ [cytosol] + Pi [cytosol] + Sm (D18:0/25:0), Sphingomyelin [extracellular]
   Genes: ABCB1 or ABCC1 Closed in the default model.

3946. Transport of 2-Hydroxy-Isocaproate, Extracellular, Uptake, EC 3.6.3.44
   2-Hydroxy-Isocaproate [extracellular] → 2-Hydroxy-Isocaproate [cytosol] Closed in the default model.

3947. Transport of 2-Hydroxy-Isocaproate, Extracellular, Secretion
   2-Hydroxy-Isocaproate [cytosol] → 2-Hydroxy-Isocaproate [extracellular] Closed in the default model.

3948. Facilitated Diffusion via Aquaporin into Extracellular Space, EC 3.6.3.44
   methylamine [cytosol] ⇌ methylamine [extracellular]
   Genes: AQP8
   Evidence: PMID 15948717

3949. Transport via Proton Antiport (Ammonium Transporter Rh Type C Or Type B) into Extracellular Space
   H+ [cytosol] + methylamine [extracellular] → H+ [extracellular] + methylamine [cytosol]
   Genes: RHBG or RHCG Closed in the default model.

3950. Uptake via Octn2 Transporter into Extracellular Space
   Na+ [extracellular] + hexadecenoylcarnitine(9) [extracellular] → hexadecenoylcarnitine(9) [cytosol] + Na+ [cytosol]
   Genes: SLC1A5 or SLC22A5
   Evidence: PMID 9685390, 11306651 Closed in the default model.

3951. Passive Diffusion into Extracellular Space
   hexadecenoylcarnitine(9) [cytosol] ⇌ hexadecenoylcarnitine(9) [extracellular]
   Evidence: PMID 26037250

3952. Transport As Vitamin D
   calcitriol [extracellular] → calcitriol [cytosol]
   Genes: NPC1L1 or SCARB1 or CD36 Closed in the default model.

3953. Assumed Passive Diffusion into Extracellular Space
   calcitriol [cytosol] → calcitriol [extracellular]

3954. Transport of Apo B, Extracellular
   apoB100 [cytosol] → apoB100 [extracellular] Closed in the default model.

3955. Transport of Apo B, Extracellular
   apoB100 [extracellular] → apoB100 [cytosol] Closed in the default model.

3956. Transport of Apo C1, Extracellular
   apoC1 [cytosol] → apoC1 [extracellular]

3957. Transport of Apo C1, Extracellular
   apoC1 [extracellular] → apoC1 [cytosol] Closed in the default model.

3958. Transport of Apo C2, Extracellular
   apoC2 [cytosol] → apoC2 [extracellular] Closed in the default model.

3959. Transport of Apo C2, Extracellular
   apoC2 [extracellular] → apoC2 [cytosol] Closed in the default model.

3960. Transport of Apo C3, Extracellular
   apoC3 [cytosol] → apoC3 [extracellular] Closed in the default model.

3961. Transport of Apo C3, Extracellular
   apoC3 [extracellular] → apoC3 [cytosol] Closed in the default model.

3962. Transport of Apo E, Extracellular
   apoE [cytosol] → apoE [extracellular]

3963. Transport of Apo E, Extracellular
   apoE [extracellular] → apoE [cytosol] Closed in the default model.

3964. 12-Dehydrocholic acid ABC bile acid transporter
   ATP [cytosol] + H2O [cytosol] + 12-Dehydrocholic acid; 12-Oxodeoxycholic acid; 12oxo-3alpha,7alpha-Dihydroxy-5beta-cholan-24-oic acid [cytosol] → ADP [cytosol] + H+ [cytosol] + Pi [cytosol] + 12-Dehydrocholic acid; 12-Oxodeoxycholic acid; 12oxo-3alpha,7alpha-Dihydroxy-5beta-cholan-24-oic acid [extracellular]
   Genes: ABCC2 or ABCB11 or ABCC3 or ABCC4
   Evidence: PMID 25210150, 26579438, 23506869 Closed in the default model.

3965. 12-Dehydrocholic acid transport via bicarbonate countertransport
   HCO3- [cytosol] + 12-Dehydrocholic acid; 12-Oxodeoxycholic acid; 12oxo-3alpha,7alpha-Dihydroxy-5beta-cholan-24-oic acid [extracellular] → HCO3- [extracellular] + 12-Dehydrocholic acid; 12-Oxodeoxycholic acid; 12oxo-3alpha,7alpha-Dihydroxy-5beta-cholan-24-oic acid [cytosol]
   Genes: SLCO1B3 or SLCO1B1 or SLC51A or SLC51B
   Evidence: PMID 25210150, 26579438 Closed in the default model.

3966. 12-Dehydrocholic acid transport via sodium cotransport
   2 Na+ [extracellular] + 12-Dehydrocholic acid; 12-Oxodeoxycholic acid; 12oxo-3alpha,7alpha-Dihydroxy-5beta-cholan-24-oic acid [extracellular] → 2 Na+ [cytosol] + 12-Dehydrocholic acid; 12-Oxodeoxycholic acid; 12oxo-3alpha,7alpha-Dihydroxy-5beta-cholan-24-oic acid [cytosol]
   Genes: SLC10A1 or SLC10A2
   Evidence: PMID 25210150, 26579438 Closed in the default model.

3967. 3-Dehydrochenodeoxycholic acid ABC bile acid transporter
   ATP [cytosol] + H2O [cytosol] + 3-Dehydrochenodeoxychollyc acid; 7oxo-3alpha-hydroxy-5beta-cholan-24-oic acid [cytosol] → ADP [cytosol] + H+ [cytosol] + Pi [cytosol] + 3-Dehydrochenodeoxychollyc acid; 7oxo-3alpha-hydroxy-5beta-cholan-24-oic acid [extracellular]
   Genes: ABCC2 or ABCB11 or ABCC3 or ABCC4
   Evidence: PMID 25210150, 26579438, 23506869 Closed in the default model.

3968. 3-Dehydrochenodeoxycholic acid transport via bicarbonate countertransport
   HCO3- [cytosol] + 3-Dehydrochenodeoxychollyc acid; 7oxo-3alpha-hydroxy-5beta-cholan-24-oic acid [extracellular] → HCO3- [extracellular] + 3-Dehydrochenodeoxychollyc acid; 7oxo-3alpha-hydroxy-5beta-cholan-24-oic acid [cytosol]
   Genes: SLCO1B3 or SLCO1B1 or SLC51A or SLC51B
   Evidence: PMID 25210150, 26579438 Closed in the default model.

3969. 3-Dehydrochenodeoxycholic acid transport via sodium cotransport
   2 Na+ [extracellular] + 3-Dehydrochenodeoxychollyc acid; 7oxo-3alpha-hydroxy-5beta-cholan-24-oic acid [extracellular] → 2 Na+ [cytosol] + 3-Dehydrochenodeoxychollyc acid; 7oxo-3alpha-hydroxy-5beta-cholan-24-oic acid [cytosol]
   Genes: SLC10A1 or SLC10A2
   Evidence: PMID 25210150, 26579438 Closed in the default model.

3970. 3-Dehydrocholic acid  ABC bile acid transporter
   ATP [cytosol] + H2O [cytosol] + 3-Dehydrocholic acid; 3oxo-7alpha,12alpha-Dihydroxy-5beta-cholan-24-oic acid [cytosol] → ADP [cytosol] + H+ [cytosol] + Pi [cytosol] + 3-Dehydrocholic acid; 3oxo-7alpha,12alpha-Dihydroxy-5beta-cholan-24-oic acid [extracellular]
   Genes: ABCC2 or ABCB11 or ABCC3 or ABCC4
   Evidence: PMID 25210150, 26579438, 23506869 Closed in the default model.

3971. 3-Dehydrocholic acid  transport via bicarbonate countertransport
   HCO3- [cytosol] + 3-Dehydrocholic acid; 3oxo-7alpha,12alpha-Dihydroxy-5beta-cholan-24-oic acid [extracellular] → HCO3- [extracellular] + 3-Dehydrocholic acid; 3oxo-7alpha,12alpha-Dihydroxy-5beta-cholan-24-oic acid [cytosol]
   Genes: SLCO1B3 or SLCO1B1 or SLC51A or SLC51B
   Evidence: PMID 25210150, 26579438 Closed in the default model.

3972. 3-Dehydrocholic acid  transport via sodium cotransport
   2 Na+ [extracellular] + 3-Dehydrocholic acid; 3oxo-7alpha,12alpha-Dihydroxy-5beta-cholan-24-oic acid [extracellular] → 2 Na+ [cytosol] + 3-Dehydrocholic acid; 3oxo-7alpha,12alpha-Dihydroxy-5beta-cholan-24-oic acid [cytosol]
   Genes: SLC10A1 or SLC10A2
   Evidence: PMID 25210150, 26579438 Closed in the default model.

3973. 3-dehydro-deoxycholic acid ABC bile acid transporter
   ATP [cytosol] + H2O [cytosol] + 3-dehydro-Deoxycholate [cytosol] → ADP [cytosol] + H+ [cytosol] + Pi [cytosol] + 3-dehydro-Deoxycholate [extracellular]
   Genes: ABCC2 or ABCB11 or ABCC3
   Evidence: PMID 25210150, 26579438 Closed in the default model.

3974. 3-dehydro-deoxycholic acid transport via bicarbonate countertransport
   HCO3- [cytosol] + 3-dehydro-Deoxycholate [extracellular] → HCO3- [extracellular] + 3-dehydro-Deoxycholate [cytosol]
   Genes: SLCO1B3 or SLCO1B1 or SLC51A or SLC51B
   Evidence: PMID 25210150, 26579438 Closed in the default model.

3975. 3-dehydro-deoxycholic acid transport via sodium cotransport
   2 Na+ [extracellular] + 3-dehydro-Deoxycholate [extracellular] → 2 Na+ [cytosol] + 3-dehydro-Deoxycholate [cytosol]
   Genes: SLC10A1 or SLC10A2
   Evidence: PMID 25210150, 26579438 Closed in the default model.

3976. 3-dehydro-lithocholic acid ABC bile acid transporter
   ATP [cytosol] + H2O [cytosol] + 3-dehydro-Lithocholate [cytosol] → ADP [cytosol] + H+ [cytosol] + Pi [cytosol] + 3-dehydro-Lithocholate [extracellular]
   Genes: ABCC2 or ABCB11 or ABCC3
   Evidence: PMID 25210150, 26579438 Closed in the default model.

3977. 3-dehydro-lithocholic acid transport via bicarbonate countertransport
   HCO3- [cytosol] + 3-dehydro-Lithocholate [extracellular] → HCO3- [extracellular] + 3-dehydro-Lithocholate [cytosol]
   Genes: SLCO1B3 or SLCO1B1 or SLC51A or SLC51B
   Evidence: PMID 25210150, 26579438 Closed in the default model.

3978. 3-dehydro-lithocholic acid transport via sodium cotransport
   2 Na+ [extracellular] + 3-dehydro-Lithocholate [extracellular] → 2 Na+ [cytosol] + 3-dehydro-Lithocholate [cytosol]
   Genes: SLC10A1 or SLC10A2
   Evidence: PMID 25210150, 26579438 Closed in the default model.

3979. 7-Dehydrochenodeoxycholic acid ABC bile acid transporter
   ATP [cytosol] + H2O [cytosol] + 7-Dehydrochenodeoxycholic acid; 7oxo-3alpha-hydroxy-5beta-cholan-24-oic acid [cytosol] → ADP [cytosol] + H+ [cytosol] + Pi [cytosol] + 7-Dehydrochenodeoxycholic acid; 7oxo-3alpha-hydroxy-5beta-cholan-24-oic acid [extracellular]
   Genes: ABCC2 or ABCB11 or ABCC3 or ABCC4
   Evidence: PMID 25210150, 26579438, 23506869 Closed in the default model.

3980. 7-Dehydrochenodeoxycholic acid transport via bicarbonate countertransport
   HCO3- [cytosol] + 7-Dehydrochenodeoxycholic acid; 7oxo-3alpha-hydroxy-5beta-cholan-24-oic acid [extracellular] → HCO3- [extracellular] + 7-Dehydrochenodeoxycholic acid; 7oxo-3alpha-hydroxy-5beta-cholan-24-oic acid [cytosol]
   Genes: SLCO1B3 or SLCO1B1 or SLC51A or SLC51B
   Evidence: PMID 25210150, 26579438 Closed in the default model.

3981. 7-Dehydrochenodeoxycholic acid transport via sodium cotransport
   2 Na+ [extracellular] + 7-Dehydrochenodeoxycholic acid; 7oxo-3alpha-hydroxy-5beta-cholan-24-oic acid [extracellular] → 2 Na+ [cytosol] + 7-Dehydrochenodeoxycholic acid; 7oxo-3alpha-hydroxy-5beta-cholan-24-oic acid [cytosol]
   Genes: SLC10A1 or SLC10A2
   Evidence: PMID 25210150, 26579438 Closed in the default model.

3982. 7-Dehydrocholic acid ABC bile acid transporter
   ATP [cytosol] + H2O [cytosol] + 7-Dehydrocholic acid; 7-Oxodeoxycholic acid; 7oxo-3alpha,12alpha-Dihydroxy-5beta-cholan-24-oic acid [cytosol] → ADP [cytosol] + H+ [cytosol] + Pi [cytosol] + 7-Dehydrocholic acid; 7-Oxodeoxycholic acid; 7oxo-3alpha,12alpha-Dihydroxy-5beta-cholan-24-oic acid [extracellular]
   Genes: ABCC2 or ABCB11 or ABCC3 or ABCC4
   Evidence: PMID 25210150, 26579438, 23506869 Closed in the default model.

3983. 7-Dehydrocholic acid transport via bicarbonate countertransport
   HCO3- [cytosol] + 7-Dehydrocholic acid; 7-Oxodeoxycholic acid; 7oxo-3alpha,12alpha-Dihydroxy-5beta-cholan-24-oic acid [extracellular] → HCO3- [extracellular] + 7-Dehydrocholic acid; 7-Oxodeoxycholic acid; 7oxo-3alpha,12alpha-Dihydroxy-5beta-cholan-24-oic acid [cytosol]
   Genes: SLCO1B3 or SLCO1B1 or SLC51A or SLC51B
   Evidence: PMID 25210150, 26579438 Closed in the default model.

3984. 7-Dehydrocholic acid transport via sodium cotransport
   2 Na+ [extracellular] + 7-Dehydrocholic acid; 7-Oxodeoxycholic acid; 7oxo-3alpha,12alpha-Dihydroxy-5beta-cholan-24-oic acid [extracellular] → 2 Na+ [cytosol] + 7-Dehydrocholic acid; 7-Oxodeoxycholic acid; 7oxo-3alpha,12alpha-Dihydroxy-5beta-cholan-24-oic acid [cytosol]
   Genes: SLC10A1 or SLC10A2
   Evidence: PMID 25210150, 26579438 Closed in the default model.

3985. Cholic acid 3-sulfate ABC bile acid transporter
   ATP [cytosol] + H2O [cytosol] + Cholic acid 3-sulfate [cytosol] → ADP [cytosol] + H+ [cytosol] + Pi [cytosol] + Cholic acid 3-sulfate [extracellular]
   Genes: ABCC2 or ABCC3 or ABCG2 or ABCC4
   Evidence: PMID 19131563, 25210150 Closed in the default model.

3986. Cholic acid 3-sulfate transport via bicarbonate countertransport
   HCO3- [cytosol] + Cholic acid 3-sulfate [extracellular] → HCO3- [extracellular] + Cholic acid 3-sulfate [cytosol]
   Genes: SLCO1B3 or SLCO1B1
   Evidence: PMID 19131563 Closed in the default model.

3987. Coprostanol ABC bile acid transporter
   ATP [cytosol] + H2O [cytosol] + Coprostanol [cytosol] → ADP [cytosol] + H+ [cytosol] + Pi [cytosol] + Coprostanol [extracellular]
   Genes: ABCC2 or ABCB11 or ABCC3 or ABCC4
   Evidence: PMID 25210150, 26579438, 23506869 Closed in the default model.

3988. Coprostanol transport via bicarbonate countertransport
   HCO3- [cytosol] + Coprostanol [extracellular] → HCO3- [extracellular] + Coprostanol [cytosol]
   Genes: SLCO1B3 or SLCO1B1 or SLC51A or SLC51B
   Evidence: PMID 25210150, 26579438 Closed in the default model.

3989. Coprostanol transport via sodium cotransport
   2 Na+ [extracellular] + Coprostanol [extracellular] → 2 Na+ [cytosol] + Coprostanol [cytosol]
   Genes: SLC10A1 or SLC10A2
   Evidence: PMID 25210150, 26579438 Closed in the default model.

3990. Deoxycholic acid 3-sulfate ABC bile acid transporter
   ATP [cytosol] + H2O [cytosol] + Deoxycholic acid 3-sulfate [cytosol] → ADP [cytosol] + H+ [cytosol] + Pi [cytosol] + Deoxycholic acid 3-sulfate [extracellular]
   Genes: ABCC2 or ABCC3 or ABCG2 or ABCC4
   Evidence: PMID 19131563, 25210150 Closed in the default model.

3991. Deoxycholic acid 3-sulfate transport via bicarbonate countertransport
   HCO3- [cytosol] + Deoxycholic acid 3-sulfate [extracellular] → HCO3- [extracellular] + Deoxycholic acid 3-sulfate [cytosol]
   Genes: SLCO1B3 or SLCO1B1
   Evidence: PMID 19131563 Closed in the default model.

3992. Glycocholic acid 3-sulfate ABC bile acid transporter
   ATP [cytosol] + H2O [cytosol] + Glycocholic acid 3-sulfate [cytosol] → ADP [cytosol] + H+ [cytosol] + Pi [cytosol] + Glycocholic acid 3-sulfate [extracellular]
   Genes: ABCC2 or ABCC3 or ABCG2 or ABCC4
   Evidence: PMID 19131563, 25210150 Closed in the default model.

3993. Glycocholic acid 3-sulfate transport via bicarbonate countertransport
   HCO3- [cytosol] + Glycocholic acid 3-sulfate [extracellular] → HCO3- [extracellular] + Glycocholic acid 3-sulfate [cytosol]
   Genes: SLCO1B3 or SLCO1B1
   Evidence: PMID 19131563 Closed in the default model.

3994. Glycochenodeoxycholic acid 3-sulfate ABC bile acid transporter
   ATP [cytosol] + H2O [cytosol] + Glycochenodeoxycholic acid 3-sulfate [cytosol] → ADP [cytosol] + H+ [cytosol] + Pi [cytosol] + Glycochenodeoxycholic acid 3-sulfate [extracellular]
   Genes: ABCC2 or ABCC3 or ABCG2 or ABCC4
   Evidence: PMID 19131563, 25210150 Closed in the default model.

3995. Glycochenodeoxycholic acid 3-sulfate via bicarbonate countertransport
   HCO3- [cytosol] + Glycochenodeoxycholic acid 3-sulfate [extracellular] → HCO3- [extracellular] + Glycochenodeoxycholic acid 3-sulfate [cytosol]
   Genes: SLCO1B3 or SLCO1B1
   Evidence: PMID 19131563 Closed in the default model.

3996. Glycodeoxycholic acid 3-sulfate ABC bile acid transporter
   ATP [cytosol] + H2O [cytosol] + Glycodeoxycholic acid 3-sulfate [cytosol] → ADP [cytosol] + H+ [cytosol] + Pi [cytosol] + Glycodeoxycholic acid 3-sulfate [extracellular]
   Genes: ABCC2 or ABCC3 or ABCG2 or ABCC4
   Evidence: PMID 19131563, 25210150 Closed in the default model.

3997. Glycodeoxycholic acid 3-sulfate via bicarbonate countertransport
   HCO3- [cytosol] + Glycodeoxycholic acid 3-sulfate [extracellular] → HCO3- [extracellular] + Glycodeoxycholic acid 3-sulfate [cytosol]
   Genes: SLCO1B3 or SLCO1B1
   Evidence: PMID 19131563 Closed in the default model.

3998. Glycoursodeoxycholic acid 3-sulfate ABC bile acid transporter
   ATP [cytosol] + H2O [cytosol] + Glycoursodeoxycholic acid 3-sulfate [cytosol] → ADP [cytosol] + H+ [cytosol] + Pi [cytosol] + Glycoursodeoxycholic acid 3-sulfate [extracellular]
   Genes: ABCC2 or ABCC3 or ABCG2 or ABCC4
   Evidence: PMID 19131563, 25210150 Closed in the default model.

3999. Glycoursodeoxycholic acid 3-sulfate via bicarbonate countertransport
   HCO3- [cytosol] + Glycoursodeoxycholic acid 3-sulfate [extracellular] → HCO3- [extracellular] + Glycoursodeoxycholic acid 3-sulfate [cytosol]
   Genes: SLCO1B3 or SLCO1B1
   Evidence: PMID 19131563 Closed in the default model.

4000. hyocholic acid ABC bile acid transporter
   ATP [cytosol] + H2O [cytosol] + Hyocholic acid; gamma-Muricholate [cytosol] → ADP [cytosol] + H+ [cytosol] + Pi [cytosol] + Hyocholic acid; gamma-Muricholate [extracellular]
   Genes: ABCC2 or ABCB11 or ABCC3
   Evidence: PMID 25210150, 26579438 Closed in the default model.

4001. hyocholic acid transport via bicarbonate countertransport
   HCO3- [cytosol] + Hyocholic acid; gamma-Muricholate [extracellular] → HCO3- [extracellular] + Hyocholic acid; gamma-Muricholate [cytosol]
   Genes: SLCO1B3 or SLCO1B1 or SLC51A or SLC51B
   Evidence: PMID 25210150, 26579438 Closed in the default model.

4002. Bile salt transport (hyocholic acid)
   Hyocholic acid; gamma-Muricholate [cytosol] → Hyocholic acid; gamma-Muricholate [endoplasmic reticulum]
   Evidence: PMID 15975683 Closed in the default model.

4003. hyocholic acid transport via sodium cotransport
   2 Na+ [extracellular] + Hyocholic acid; gamma-Muricholate [extracellular] → 2 Na+ [cytosol] + Hyocholic acid; gamma-Muricholate [cytosol]
   Genes: SLC10A1 or SLC10A2
   Evidence: PMID 25210150, 26579438 Closed in the default model.

4004. Isochenodeoxycholic acid ABC bile acid transporter
   ATP [cytosol] + H2O [cytosol] + Isochenodeoxycholic acid; 3beta,7alpha-Dihydroxy-5beta-cholanic acid [cytosol] → ADP [cytosol] + H+ [cytosol] + Pi [cytosol] + Isochenodeoxycholic acid; 3beta,7alpha-Dihydroxy-5beta-cholanic acid [extracellular]
   Genes: ABCC2 or ABCB11 or ABCC3 or ABCC4
   Evidence: PMID 25210150, 26579438, 23506869 Closed in the default model.

4005. Isochenodeoxycholic acid transport via bicarbonate countertransport
   HCO3- [cytosol] + Isochenodeoxycholic acid; 3beta,7alpha-Dihydroxy-5beta-cholanic acid [extracellular] → HCO3- [extracellular] + Isochenodeoxycholic acid; 3beta,7alpha-Dihydroxy-5beta-cholanic acid [cytosol]
   Genes: SLCO1B3 or SLCO1B1 or SLC51A or SLC51B
   Evidence: PMID 25210150, 26579438 Closed in the default model.

4006. Isochenodeoxycholic acid transport via sodium cotransport
   2 Na+ [extracellular] + Isochenodeoxycholic acid; 3beta,7alpha-Dihydroxy-5beta-cholanic acid [extracellular] → 2 Na+ [cytosol] + Isochenodeoxycholic acid; 3beta,7alpha-Dihydroxy-5beta-cholanic acid [cytosol]
   Genes: SLC10A1 or SLC10A2
   Evidence: PMID 25210150, 26579438 Closed in the default model.

4007. Isocholic acid ABC bile acid transporter
   ATP [cytosol] + H2O [cytosol] + Isochenodeoxycholic acid; 3beta,7alpha,12alpha-Trihydroxy-5beta-cholanic acid [cytosol] → ADP [cytosol] + H+ [cytosol] + Pi [cytosol] + Isochenodeoxycholic acid; 3beta,7alpha,12alpha-Trihydroxy-5beta-cholanic acid [extracellular]
   Genes: ABCC2 or ABCB11 or ABCC3 or ABCC4
   Evidence: PMID 25210150, 26579438, 23506869 Closed in the default model.

4008. Isocholic acid transport via bicarbonate countertransport
   HCO3- [cytosol] + Isochenodeoxycholic acid; 3beta,7alpha,12alpha-Trihydroxy-5beta-cholanic acid [extracellular] → HCO3- [extracellular] + Isochenodeoxycholic acid; 3beta,7alpha,12alpha-Trihydroxy-5beta-cholanic acid [cytosol]
   Genes: SLCO1B3 or SLCO1B1 or SLC51A or SLC51B
   Evidence: PMID 25210150, 26579438 Closed in the default model.

4009. Isocholic acid transport via sodium cotransport
   2 Na+ [extracellular] + Isochenodeoxycholic acid; 3beta,7alpha,12alpha-Trihydroxy-5beta-cholanic acid [extracellular] → 2 Na+ [cytosol] + Isochenodeoxycholic acid; 3beta,7alpha,12alpha-Trihydroxy-5beta-cholanic acid [cytosol]
   Genes: SLC10A1 or SLC10A2
   Evidence: PMID 25210150, 26579438 Closed in the default model.

4010. Lithocholic acid 3-sulfate ABC bile acid transporter
   ATP [cytosol] + H2O [cytosol] + Lithocholic acid 3-sulfate [cytosol] → ADP [cytosol] + H+ [cytosol] + Pi [cytosol] + Lithocholic acid 3-sulfate [extracellular]
   Genes: ABCC2 or ABCC3 or ABCG2 or ABCC4
   Evidence: PMID 19131563, 25210150 Closed in the default model.

4011. Lithocholic acid 3-sulfate transport via bicarbonate countertransport
   HCO3- [cytosol] + Lithocholic acid 3-sulfate [extracellular] → HCO3- [extracellular] + Lithocholic acid 3-sulfate [cytosol]
   Genes: SLCO1B3 or SLCO1B1
   Evidence: PMID 19131563 Closed in the default model.

4012. Taurocholic acid 3-sulfate ABC bile acid transporter
   ATP [cytosol] + H2O [cytosol] + Taurocholic acid 3-sulfate [cytosol] → ADP [cytosol] + H+ [cytosol] + Pi [cytosol] + Taurocholic acid 3-sulfate [extracellular]
   Genes: ABCC2 or ABCC3 or ABCG2 or ABCC4
   Evidence: PMID 19131563, 25210150 Closed in the default model.

4013. Taurocholic acid 3-sulfate transport via bicarbonate countertransport
   HCO3- [cytosol] + Taurocholic acid 3-sulfate [extracellular] → HCO3- [extracellular] + Taurocholic acid 3-sulfate [cytosol]
   Genes: SLCO1B3 or SLCO1B1
   Evidence: PMID 19131563 Closed in the default model.

4014. Taurochenodeoxycholic acid 3-sulfate ABC bile acid transporter
   ATP [cytosol] + H2O [cytosol] + Taurochenodeoxycholic acid 3-sulfate [cytosol] → ADP [cytosol] + H+ [cytosol] + Pi [cytosol] + Taurochenodeoxycholic acid 3-sulfate [extracellular]
   Genes: ABCC2 or ABCC3 or ABCG2 or ABCC4
   Evidence: PMID 19131563, 25210150 Closed in the default model.

4015. Taurochenodeoxycholic acid 3-sulfate transport via bicarbonate countertransport
   HCO3- [cytosol] + Taurochenodeoxycholic acid 3-sulfate [extracellular] → HCO3- [extracellular] + Taurochenodeoxycholic acid 3-sulfate [cytosol]
   Genes: SLCO1B3 or SLCO1B1
   Evidence: PMID 19131563 Closed in the default model.

4016. Taurodeoxycholic acid 3-sulfate ABC bile acid transporter
   ATP [cytosol] + H2O [cytosol] + Taurodeoxycholic acid 3-sulfate [cytosol] → ADP [cytosol] + H+ [cytosol] + Pi [cytosol] + Taurodeoxycholic acid 3-sulfate [extracellular]
   Genes: ABCC2 or ABCC3 or ABCG2 or ABCC4
   Evidence: PMID 19131563, 25210150 Closed in the default model.

4017. Taurodeoxycholic acid 3-sulfate transport via bicarbonate countertransport
   HCO3- [cytosol] + Taurodeoxycholic acid 3-sulfate [extracellular] → HCO3- [extracellular] + Taurodeoxycholic acid 3-sulfate [cytosol]
   Genes: SLCO1B3 or SLCO1B1
   Evidence: PMID 19131563 Closed in the default model.

4018. taurohyocholic acid ABC bile acid transporter
   ATP [cytosol] + H2O [cytosol] + Taurohyocholic acid; N-(3alpha,6alpha,7alpha-Trihydroxy-5beta-cholan-24-oyl)taurine [cytosol] → ADP [cytosol] + H+ [cytosol] + Pi [cytosol] + Taurohyocholic acid; N-(3alpha,6alpha,7alpha-Trihydroxy-5beta-cholan-24-oyl)taurine [extracellular]
   Genes: ABCC2 or ABCB11 or ABCC3
   Evidence: PMID 25210150, 26579438 Closed in the default model.

4019. taurohyocholic acid transport via bicarbonate countertransport
   HCO3- [cytosol] + Taurohyocholic acid; N-(3alpha,6alpha,7alpha-Trihydroxy-5beta-cholan-24-oyl)taurine [extracellular] → HCO3- [extracellular] + Taurohyocholic acid; N-(3alpha,6alpha,7alpha-Trihydroxy-5beta-cholan-24-oyl)taurine [cytosol]
   Genes: SLCO1B3 or SLCO1B1 or SLC51A or SLC51B
   Evidence: PMID 25210150, 26579438 Closed in the default model.

4020. taurohyocholic acid transport via sodium cotransport
   2 Na+ [extracellular] + Taurohyocholic acid; N-(3alpha,6alpha,7alpha-Trihydroxy-5beta-cholan-24-oyl)taurine [extracellular] → 2 Na+ [cytosol] + Taurohyocholic acid; N-(3alpha,6alpha,7alpha-Trihydroxy-5beta-cholan-24-oyl)taurine [cytosol]
   Genes: SLC10A1 or SLC10A2
   Evidence: PMID 25210150, 26579438 Closed in the default model.

4021. Tauroursodeoxycholic acid 3-sulfate ABC bile acid transporter
   ATP [cytosol] + H2O [cytosol] + Tauroursodeoxycholic acid 3-sulfate [cytosol] → ADP [cytosol] + H+ [cytosol] + Pi [cytosol] + Tauroursodeoxycholic acid 3-sulfate [extracellular]
   Genes: ABCC2 or ABCC3 or ABCG2 or ABCC4
   Evidence: PMID 19131563, 25210150 Closed in the default model.

4022. Tauroursodeoxycholic acid 3-sulfate transport via bicarbonate countertransport
   HCO3- [cytosol] + Tauroursodeoxycholic acid 3-sulfate [extracellular] → HCO3- [extracellular] + Tauroursodeoxycholic acid 3-sulfate [cytosol]
   Genes: SLCO1B3 or SLCO1B1
   Evidence: PMID 19131563 Closed in the default model.

4023. Ursocholic acid ABC bile acid transporter
   ATP [cytosol] + H2O [cytosol] + Ursocholic acid; 3alpha,7beta,12alpha-Trihydroxy-5beta-cholan-24-oic acid; 3alpha,7beta,12alpha-Trihydroxy-5beta-cholanic acid; 7beta-Hydroxyisocholic acid; 7-Epicholic acid [cytosol] → ADP [cytosol] + H+ [cytosol] + Pi [cytosol] + Ursocholic acid; 3alpha,7beta,12alpha-Trihydroxy-5beta-cholan-24-oic acid; 3alpha,7beta,12alpha-Trihydroxy-5beta-cholanic acid; 7beta-Hydroxyisocholic acid; 7-Epicholic acid [extracellular]
   Genes: ABCC2 or ABCB11 or ABCC3 or ABCC4
   Evidence: PMID 25210150, 26579438, 23506869 Closed in the default model.

4024. Ursocholic acid transport via bicarbonate countertransport
   HCO3- [cytosol] + Ursocholic acid; 3alpha,7beta,12alpha-Trihydroxy-5beta-cholan-24-oic acid; 3alpha,7beta,12alpha-Trihydroxy-5beta-cholanic acid; 7beta-Hydroxyisocholic acid; 7-Epicholic acid [extracellular] → HCO3- [extracellular] + Ursocholic acid; 3alpha,7beta,12alpha-Trihydroxy-5beta-cholan-24-oic acid; 3alpha,7beta,12alpha-Trihydroxy-5beta-cholanic acid; 7beta-Hydroxyisocholic acid; 7-Epicholic acid [cytosol]
   Genes: SLCO1B3 or SLCO1B1 or SLC51A or SLC51B
   Evidence: PMID 25210150, 26579438 Closed in the default model.

4025. Ursocholic acid transport via sodium cotransport
   2 Na+ [extracellular] + Ursocholic acid; 3alpha,7beta,12alpha-Trihydroxy-5beta-cholan-24-oic acid; 3alpha,7beta,12alpha-Trihydroxy-5beta-cholanic acid; 7beta-Hydroxyisocholic acid; 7-Epicholic acid [extracellular] → 2 Na+ [cytosol] + Ursocholic acid; 3alpha,7beta,12alpha-Trihydroxy-5beta-cholan-24-oic acid; 3alpha,7beta,12alpha-Trihydroxy-5beta-cholanic acid; 7beta-Hydroxyisocholic acid; 7-Epicholic acid [cytosol]
   Genes: SLC10A1 or SLC10A2
   Evidence: PMID 25210150, 26579438 Closed in the default model.

4026. MAR10082
   ATP [cytosol] + H2O [cytosol] + omega-muricholic acid [cytosol] → ADP [cytosol] + H+ [cytosol] + Pi [cytosol] + omega-muricholic acid [extracellular]
   Genes: ABCB11 or ABCC3
   Evidence: PMID 17404808, 19498215 Closed in the default model.

4027. MAR10118
   2 Na+ [extracellular] + omega-muricholic acid [extracellular] → 2 Na+ [cytosol] + omega-muricholic acid [cytosol]
   Genes: SLC10A1
   Evidence: PMID 17404808, 19498215 Closed in the default model.

4028. MAR10103
   ATP [cytosol] + H2O [cytosol] + hyocholic acid [cytosol] → ADP [cytosol] + H+ [cytosol] + Pi [cytosol] + hyocholic acid [extracellular]
   Genes: ABCB11 or ABCC3
   Evidence: PMID 17404808, 19498215 Closed in the default model.

4029. MAR10119
   2 Na+ [extracellular] + hyocholic acid [extracellular] → 2 Na+ [cytosol] + hyocholic acid [cytosol]
   Genes: SLC10A1
   Evidence: PMID 17404808, 19498215 Closed in the default model.

4030. MAR10110
   ATP [cytosol] + H2O [cytosol] + dehydrocholic acid [cytosol] → ADP [cytosol] + H+ [cytosol] + Pi [cytosol] + dehydrocholic acid [extracellular]
   Genes: ABCB11 or ABCC3
   Evidence: PMID 17404808, 19498215 Closed in the default model.

4031. MAR10120
   2 Na+ [extracellular] + dehydrocholic acid [extracellular] → 2 Na+ [cytosol] + dehydrocholic acid [cytosol]
   Genes: SLC10A1
   Evidence: PMID 17404808, 19498215 Closed in the default model.

4032. MAR10125
   ATP [cytosol] + H2O [cytosol] + tauro-hyodeoxycholic acid [cytosol] → ADP [cytosol] + H+ [cytosol] + Pi [cytosol] + tauro-hyodeoxycholic acid [extracellular]
   Genes: ABCB11 or ABCC3
   Evidence: PMID 17404808, 19498215 Closed in the default model.

4033. MAR10127
   2 Na+ [extracellular] + tauro-hyodeoxycholic acid [extracellular] → 2 Na+ [cytosol] + tauro-hyodeoxycholic acid [cytosol]
   Genes: SLC10A1
   Evidence: PMID 17404808, 19498215 Closed in the default model.

Boundary reactions, extracellular, both ways: lathosterol.